Valine, leucine and isoleucine degradation in Thermotoga maritima (strain ATCC 43589 / MSB8 / DSM 3109 / JCM 10099)
Subsystem of Path2Models BMID000000140535, a genome-scale metabolic model of Thermotoga maritima (strain ATCC 43589 / MSB8 / DSM 3109 / JCM 10099). It holds 11 reactions and 16 genes.
The model assigns no subsystems; reactions are grouped by the KEGG pathway of their KEGG reaction, so a group may be only a fragment of its pathway. Arrows are two-way because the pipeline did not curate directions.

1. L-Isoleucine:oxygen oxidoreductase (deaminating) (MNXR5949_i), EC 1.4.3.2
   H2O + L-isoleucine zwitterion + dioxygen <-> NH4(+) + hydrogen peroxide + (S)-3-methyl-2-oxovalerate  (intracellular)
   Genes: TM0831
   KEGG R02197

2. L-Isoleucine:2-oxoglutarate aminotransferase (MNXR31743_i), EC 2.6.1.42, 2.6.1.67
   2-oxoglutarate + L-isoleucine zwitterion <-> (S)-3-methyl-2-oxovalerate + L-glutamate  (intracellular)
   Genes: TM0831 or MetaCyc_GC6P_860_MONOMER
   KEGG R02199

3. R07603 (MNXR60447_i), EC 1.2.4.4
   2 H(+) + (S)-3-methyl-2-oxovalerate + Thiamine diphosphate <-> CO(2) + 2-Methyl-1-hydroxybutyl-TPP  (intracellular)
   Genes: TM0381
   KEGG R07603

4. R07604 (MNXR60448_i), EC 1.2.4.4
   H(+) + [Dihydrolipoyllysine-residue (2-methylpropanoyl)transferase] S-(2-methylbutanoyl)dihydrolipoyllysine + Thiamine diphosphate <-> 2-Methyl-1-hydroxybutyl-TPP + Enzyme N6-(lipoyl)lysine  (intracellular)
   Genes: TM0381
   KEGG R07604

5. enzyme N6-(dihydrolipoyl)lysine:NAD+ oxidoreductase (MNXR60456_i), EC 1.8.1.4
   H(+) + NADH(2-) + Enzyme N6-(lipoyl)lysine <-> dihydrolipoylprotein + NAD(+)  (intracellular)
   Genes: TM0381 or TM0405 or TM0406 or TM0878 or TM0879 or TM1164 or TM1165 or TM1758 or TM1759 or TM0015 or TM0016 or TM0017 or TM0018
   KEGG R07618

6. (S)-2-methylbutanoyl-CoA:enzyme N6-(dihydrolipoyl)lysine S-(2-methylbutanoyl)transferase (MNXR59455_i), EC 2.3.1.168
   dihydrolipoylprotein + 2-methylbutanoyl-CoA <-> CoA + [Dihydrolipoyllysine-residue (2-methylpropanoyl)transferase] S-(2-methylbutanoyl)dihydrolipoyllysine  (intracellular)
   Genes: TM0381
   KEGG R03174

7. L-leucine:NAD+ oxidoreductase (deaminating) (MNXR5732_i), EC 1.4.1.9
   H(+) + NADH(2-) + NH4(+) + 4-methyl-2-oxopentanoate <-> L-leucine zwitterion + H2O + NAD(+)  (intracellular)
   Genes: TM0831
   KEGG R01088

8. L-Leucine:2-oxoglutarate aminotransferase (MNXR31792_i), EC 2.6.1.42, 2.6.1.6, 2.6.1.67
   4-methyl-2-oxopentanoate + L-glutamate <-> L-leucine zwitterion + 2-oxoglutarate  (intracellular)
   Genes: TM0831 or MetaCyc_GC6P_860_MONOMER
   KEGG R01090

9. L-Valine:2-oxoglutarate aminotransferase (MNXR32586_i), EC 2.6.1.42, 2.6.1.6
   3-methyl-2-oxobutanoate + L-glutamate <-> L-valine zwitterion + 2-oxoglutarate  (intracellular)
   Genes: TM0831 or MetaCyc_GC6P_860_MONOMER
   KEGG R01214

10. L-Valine:NAD+ oxidoreductase(deaminating) (MNXR14818_i), EC 1.4.1.23, 1.4.1.9
   H(+) + NADH(2-) + NH4(+) + 3-methyl-2-oxobutanoate <-> L-valine zwitterion + H2O + NAD(+)  (intracellular)
   Genes: TM0831
   KEGG R01434

11. 3-methyl-2-oxobutanoate:ferredoxin oxidoreductase (decarboxylating;CoA-2-methylpropanoylating) (MNXR57134_i), EC 1.2.7.7
   H(+) + CO(2) + reduced ferredoxin + isobutyryl-CoA <-> CoA + oxidized ferredoxin + 3-methyl-2-oxobutanoate  (intracellular)
   Genes: MetaCyc_GC6P_1807_MONOMER
   KEGG R07160